Starch and sucrose metabolism in Mycoplasma pneumoniae 309
Subsystem of Path2Models BMID000000141213, a genome-scale metabolic model of Mycoplasma pneumoniae 309. It holds 5 reactions and 6 genes.
The model assigns no subsystems; reactions are grouped by the KEGG pathway of their KEGG reaction, so a group may be only a fragment of its pathway. Arrows are two-way because the pipeline did not curate directions.

1. alpha-D-Glucose 6-phosphate ketol-isomerase, EC 5.3.1.9
   beta-D-fructofuranose 6-phosphate(2-) ⇌ alpha-D-glucose 6-phosphate(2-)  (intracellular)
   Genes: MPNA2500 or MetaCyc_GJU8_263_MONOMER

2. alpha-D-Glucose 1-phosphate 1,6-phosphomutase, EC 5.4.2.10, 5.4.2.2, 5.4.2.5, 5.4.2.6, 5.4.2.8
   alpha-D-glucose 6-phosphate(2-) ⇌ alpha-D-glucose 1-phosphate(2-)  (intracellular)
   Genes: MetaCyc_GJU8_69_MONOMER

3. UTP:alpha-D-glucose-1-phosphate uridylyltransferase, EC 2.7.7.9
   H(+) + diphosphate(3-) + UDP-D-glucose(2-) ⇌ H(+) + UTP (3-) + alpha-D-glucose 1-phosphate(2-)  (intracellular)
   Genes: MPNA6670 or MetaCyc_GJU8_729_MONOMER

4. R02780, EC 2.7.1.69
   2 H(+) + alpha,alpha-trehalose 6-phosphate(2-) + Protein histidine ⇌ alpha,alpha-trehalose + Protein N(pi)-phospho-L-histidine  (intracellular)
   Genes: MPNA2070

5. Protein-N(pai)-phosphohistidine:sugar N(pai)-phosphotransferase, EC 2.7.1.69
   2 H(+) + maltose 6'-phosphate(2-) + Protein histidine ⇌ maltose + Protein N(pi)-phospho-L-histidine  (intracellular)
   Genes: MPNA2070

Genes: MPNA2500, MetaCyc_GJU8_263_MONOMER, MPNA6670, MetaCyc_GJU8_729_MONOMER, MPNA2070, MetaCyc_GJU8_69_MONOMER